Naphthalene degradation in Limosilactobacillus reuteri
Subsystem of Lactobacillus reuteri strain I49 (Tjmoutinho/Lactobacillus), a genome-scale metabolic model of Limosilactobacillus reuteri. It holds 7 reactions and 5 genes.
The model file names no subsystems; reactions are grouped by the subsystem or pathway that their identifiers have in BiGG, VMH, KEGG or MetaCyc, so a group may be only a fragment of its pathway.

1. rxn04723 (rxn04723_c), EC 1.2.1.-
   H2O + NAD + 3-Methylsalicylaldehyde ⇌ NADH + 2 H+ + 3-Methylsalicylate  (cytosol)
   Genes: 1598_._349_._peg_._416

2. (2-naphthyl)methanol:NAD+ oxidoreductase (rxn04736_c), EC 1.1.1.1
   NAD + (2-Naphthyl)methanol ⇌ NADH + H+ + 2-Naphthaldehyde  (cytosol)
   Genes: 1598_._349_._peg_._1446 or 1598_._349_._peg_._1521 or 1598_._349_._peg_._1559 or 1598_._349_._peg_._744

3. rxn04737 (rxn04737_c), EC 1.2.1.-
   H2O + NAD + 2-Naphthaldehyde ⇌ NADH + 2 H+ + 2-Naphthoic acid  (cytosol)
   Genes: 1598_._349_._peg_._416

4. salicylaldehyde:NAD+ oxidoreductase (rxn02107_c), EC 1.2.1.-, 1.2.1.65
   H2O + NAD + Salicylaldehyde ⇌ NADH + 2 H+ + SALC  (cytosol)
   Genes: 1598_._349_._peg_._416

5. 1-hydroxymethylnaphthalene:NAD+ oxidoreductase (rxn04726_c), EC 1.1.1.1
   NAD + 1-Naphthalenemethanol ⇌ NADH + H+ + 1-Naphthaldehyde  (cytosol)
   Genes: 1598_._349_._peg_._1446 or 1598_._349_._peg_._1521 or 1598_._349_._peg_._1559 or 1598_._349_._peg_._744

6. rxn04727 (rxn04727_c), EC 1.2.1.-
   H2O + NAD + 1-Naphthaldehyde ⇌ NADH + 2 H+ + 1-Naphthoic acid  (cytosol)
   Genes: 1598_._349_._peg_._416

7. rxn04744 (rxn04744_c), EC 1.2.1.-
   H2O + NAD + 4-Hydroxymethylsalicylaldehyde ⇌ NADH + 2 H+ + 4-Hydroxymethylsalicylate  (cytosol)
   Genes: 1598_._349_._peg_._416